Pathway: Biosynthesis of nucleotide sugars - Gekko japonicus (Schlegel's Japanese gecko)
KEGG pathway gja01250
Organism: Gekko japonicus (Schlegel's Japanese gecko) (Eukaryotes > Animals > Reptiles > Squamata)
Derived from the reference map by orthology, which does not show that the pathway is active here.
Class: Pathway map

CMP-Neu5Ac/Neu5Gc biosynthesis, animals, UDP-GlcNAc => CMP-Neu5Ac => CMP-Neu5Gc (module M00955, complete in this genome)
Step 1: UDP-N-acetyl-alpha-D-glucosamine => N-Acetyl-D-mannosamine. UDP-N-acetyl-alpha-D-glucosamine + H2O <=> N-Acetyl-D-mannosamine + UDP (R00414, EC 3.2.1.183). Catalysed by bifunctional UDP-N-acetylglucosamine 2-epimerase / N-acetylmannosamine kinase: GNE (107122993).
Step 2: N-Acetyl-D-mannosamine => N-Acetyl-D-mannosamine 6-phosphate. ATP + N-Acetyl-D-mannosamine <=> ADP + N-Acetyl-D-mannosamine 6-phosphate (R02705, EC 2.7.1.60). Catalysed by bifunctional UDP-N-acetylglucosamine 2-epimerase / N-acetylmannosamine kinase: GNE.
Step 3: N-Acetyl-D-mannosamine 6-phosphate => N-Acetylneuraminate 9-phosphate. N-Acetylneuraminate 9-phosphate + Orthophosphate <=> N-Acetyl-D-mannosamine 6-phosphate + Phosphoenolpyruvate + H2O (R04435, EC 2.5.1.56, 2.5.1.57). Catalysed by sialic acid synthase: NANS (107122992).
Step 4: N-Acetylneuraminate 9-phosphate => N-Acetylneuraminate. N-Acetylneuraminate 9-phosphate + H2O <=> N-Acetylneuraminate + Orthophosphate (R01805, EC 3.1.3.29). Catalysed by N-acylneuraminate-9-phosphatase: 107125446, NANP (107125745).
Step 5: N-Acetylneuraminate <=> CMP-N-acetylneuraminate. CTP + N-Acetylneuraminate <=> Diphosphate + CMP-N-acetylneuraminate (R01117, EC 2.7.7.43). Catalysed by N-acylneuraminate/3-deoxy-D-glycero-D-galacto-nononate cytidylyltransferase: CMAS (107106355).
Step 6: CMP-N-acetylneuraminate <=> CMP-N-glycoloylneuraminate. Reaction R01115. No gene is listed for this step.

UDP-GlcNAc biosynthesis, eukaryotes, Fru-6P => UDP-GlcNAc (module M00892, complete in this genome)
Step 1: D-Fructose 6-phosphate => D-Glucosamine 6-phosphate. L-Glutamine + D-Fructose 6-phosphate <=> L-Glutamate + D-Glucosamine 6-phosphate (R00768, EC 2.6.1.16). Catalysed by glutamine---fructose-6-phosphate transaminase (isomerizing): GFPT1 (107118725), GFPT2 (107123712).
Step 2: D-Glucosamine 6-phosphate => N-Acetyl-D-glucosamine 6-phosphate. Acetyl-CoA + D-Glucosamine 6-phosphate <=> CoA + N-Acetyl-D-glucosamine 6-phosphate (R02058, EC 2.3.1.4). Catalysed by glucosamine-phosphate N-acetyltransferase: GNPNAT1 (107119025).
Step 3: N-Acetyl-D-glucosamine 6-phosphate <=> N-Acetyl-alpha-D-glucosamine 1-phosphate (R08193, EC 5.4.2.3). Catalysed by phosphoacetylglucosamine mutase: PGM3 (107118543).
Step 4: N-Acetyl-alpha-D-glucosamine 1-phosphate => UDP-N-acetyl-alpha-D-glucosamine. UTP + N-Acetyl-alpha-D-glucosamine 1-phosphate <=> Diphosphate + UDP-N-acetyl-alpha-D-glucosamine (R00416, EC 2.7.7.23). Catalysed by UDP-N-acetylglucosamine/UDP-N-acetylgalactosamine diphosphorylase: UAP1 (107121032), UAP1L1 (107123272).

UDP-Glc biosynthesis, Glc => UDP-Glc (module M00549, complete in this genome)
Step 1: alpha-D-Glucose => alpha-D-Glucose 6-phosphate. ATP + alpha-D-Glucose <=> ADP + alpha-D-Glucose 6-phosphate (R01786, EC 2.7.1.1, 2.7.1.2). Catalysed by hexokinase: HK3 (107111532), 107114311, 107118773, 107124941; glucokinase: GCK (107117392).
Step 2: alpha-D-Glucose 6-phosphate => D-Glucose 1-phosphate. D-Glucose 1-phosphate <=> alpha-D-Glucose 6-phosphate (R00959, EC 5.4.2.2). Catalysed by phosphoglucomutase: PGM1 (107114628); phosphoglucomutase / phosphopentomutase: PGM2 (107116364).
Step 3: D-Glucose 1-phosphate => UDP-glucose. UTP + D-Glucose 1-phosphate <=> Diphosphate + UDP-glucose (R00289, EC 2.7.7.9). Catalysed by UTP--glucose-1-phosphate uridylyltransferase: UGP2 (107125784).

GDP-Man biosynthesis, Man => GDP-Man (module M01015, complete in this genome)
Step 1: D-Mannose => D-Mannose 6-phosphate. ATP + D-Mannose <=> ADP + D-Mannose 6-phosphate (R01326, EC 2.7.1.1). Catalysed by hexokinase: HK3, 107114311, 107118773, 107124941.
Step 2: D-Mannose 6-phosphate <=> D-Mannose 1-phosphate (R01818, EC 5.4.2.8). Catalysed by phosphomannomutase: PMM1 (107117125), 107125828.
Step 3: D-Mannose 1-phosphate => GDP-mannose. GTP + D-Mannose 1-phosphate <=> Diphosphate + GDP-mannose (R00885, EC 2.7.7.13). Catalysed by mannose-1-phosphate guanylyltransferase: GMPPB (107107135), GMPPA (107123631).

GDP-L-Fuc biosynthesis, GDP-Man => GDP-L-Fuc (module M01016, complete in this genome)
Step 1: GDP-mannose => GDP-4-dehydro-6-deoxy-D-mannose. GDP-mannose <=> GDP-4-dehydro-6-deoxy-D-mannose + H2O (R00888, EC 4.2.1.47). Catalysed by GDPmannose 4,6-dehydratase: GMDS (107122181).
Step 2: GDP-4-dehydro-6-deoxy-D-mannose => GDP-L-fucose. GDP-L-fucose + NADP+ <=> GDP-4-dehydro-6-deoxy-D-mannose + NADPH + H+ (R05692, EC 1.1.1.271). Catalysed by GDP-L-fucose synthase: GFUS (107120103).

GDP-L-Fuc biosynthesis, L-Fuc => GDP-L-Fuc (module M01001, complete in this genome)
Step 1: L-Fucose => L-Fucose 1-phosphate. ATP + L-Fucose <=> ADP + L-Fucose 1-phosphate (R03161, EC 2.7.1.52). Catalysed by fucokinase: FCSK (107117655).
Step 2: L-Fucose 1-phosphate => GDP-L-fucose. GTP + L-Fucose 1-phosphate <=> Diphosphate + GDP-L-fucose (R01951, EC 2.7.7.30). Catalysed by fucose-1-phosphate guanylyltransferase: FPGT (107116977).

UDP-Xyl/L-Ara biosynthesis, UDP-Glc => UDP-Xyl => UDP-L-Ala (module M00997, partly present)
Step 1: UDP-glucose => UDP-glucuronate. UDP-glucose + H2O + 2 NAD+ <=> UDP-glucuronate + 2 NADH + 2 H+ (R00286, EC 1.1.1.22). Catalysed by UDPglucose 6-dehydrogenase: UGDH (107116316).
Step 2: UDP-glucuronate => UDP-D-xylose. UDP-glucuronate <=> UDP-D-xylose + CO2 (R01384, EC 4.1.1.35). Catalysed by UDP-glucuronate decarboxylase: UXS1 (107125077).
Step 3: UDP-D-xylose <=> UDP-L-arabinose. Reaction R01473. No gene is listed for this step.

Further reactions
- dTDP-glucose => dTDP-4-oxo-6-deoxy-D-glucose. dTDP-glucose <=> dTDP-4-oxo-6-deoxy-D-glucose + H2O (R06513, EC 4.2.1.46). Catalysed by dTDP-glucose 4,6-dehydratase: TGDS (107118653).
- D-Fructose 6-phosphate <=> D-Mannose 6-phosphate. D-Mannose 6-phosphate <=> D-Fructose 6-phosphate (R00772, EC 5.3.1.8). Catalysed by mannose-6-phosphate isomerase: MPI (107117754).
- N-Acetyl-alpha-D-galactosamine 1-phosphate => UDP-N-acetyl-D-galactosamine. UTP + N-Acetyl-alpha-D-galactosamine 1-phosphate <=> Diphosphate + UDP-N-acetyl-D-galactosamine (R10183, EC 2.7.7.83). Catalysed by UDP-N-acetylglucosamine/UDP-N-acetylgalactosamine diphosphorylase: UAP1, UAP1L1.
- D-Mannose 6-phosphate => 3-Deoxy-D-glycero-D-galacto-non-2-ulopyranosonate 9-phosphate. Phosphoenolpyruvate + D-Mannose 6-phosphate + H2O <=> 3-Deoxy-D-glycero-D-galacto-non-2-ulopyranosonate 9-phosphate + Orthophosphate (R11439, EC 2.5.1.132). Catalysed by sialic acid synthase: NANS.
- 3-Deoxy-D-glycero-D-galacto-non-2-ulopyranosonate => CMP-3-deoxy-D-glycero-D-galacto-non-2-ulopyranosonate. CTP + 3-Deoxy-D-glycero-D-galacto-non-2-ulopyranosonate <=> Diphosphate + CMP-3-deoxy-D-glycero-D-galacto-non-2-ulopyranosonate (R11441, EC 2.7.7.92). Catalysed by N-acylneuraminate/3-deoxy-D-glycero-D-galacto-nononate cytidylyltransferase: CMAS.
- myo-Inositol => D-Glucuronate. myo-Inositol + Oxygen <=> D-Glucuronate + H2O (R01184, EC 1.13.99.1). Catalysed by inositol oxygenase: MIOX (107107553).
- N-Acetyl-D-glucosamine => N-Acetyl-D-glucosamine 6-phosphate. ATP + N-Acetyl-D-glucosamine <=> ADP + N-Acetyl-D-glucosamine 6-phosphate (R01201, EC 2.7.1.59). Catalysed by N-acetylglucosamine kinase: NAGK (107112672).
- alpha-D-Galactose => alpha-D-Galactose 1-phosphate. ATP + alpha-D-Galactose <=> ADP + alpha-D-Galactose 1-phosphate (R01092, EC 2.7.1.6). Catalysed by galactokinase: GALK1 (107113188).
- UDP-glucose <=> UDP-alpha-D-galactose (R00291, EC 5.1.3.2). Catalysed by UDP-glucose 4-epimerase: GALE (107112544).
- alpha-D-Glucose 6-phosphate <=> D-Fructose 6-phosphate (R13199, EC 5.3.1.9). Catalysed by glucose-6-phosphate isomerase: GPI (107110320).
- D-Fructose => D-Fructose 6-phosphate. ATP + D-Fructose <=> ADP + D-Fructose 6-phosphate (R00760, EC 2.7.1.1). Catalysed by hexokinase: HK3, 107114311, 107118773, 107124941.
- D-Glucosamine => D-Glucosamine 6-phosphate. ATP + D-Glucosamine <=> ADP + D-Glucosamine 6-phosphate (R01961, EC 2.7.1.1). Catalysed by hexokinase: HK3, 107114311, 107118773, 107124941.
- N-Acetyl-D-galactosamine => N-Acetyl-alpha-D-galactosamine 1-phosphate. N-Acetyl-D-galactosamine + ATP <=> N-Acetyl-alpha-D-galactosamine 1-phosphate + ADP (R08967, EC 2.7.1.157). Catalysed by N-acetylgalactosamine kinase: GALK2 (107124464).

Modules complete in this genome
- UDP-Glc biosynthesis, Glc => UDP-Glc (M00549)
- UDP-GlcNAc biosynthesis, eukaryotes, Fru-6P => UDP-GlcNAc (M00892)
- CMP-Neu5Ac/Neu5Gc biosynthesis, animals, UDP-GlcNAc => CMP-Neu5Ac => CMP-Neu5Gc (M00955)
- GDP-L-Fuc biosynthesis, GDP-Man => GDP-L-Fuc (M01016)
- UDP-GlcNAc biosynthesis, GlcNAc => UDP-GlcNAc (M01003)
- GDP-Man biosynthesis, Man => GDP-Man (M01015)
- GDP-L-Fuc biosynthesis, L-Fuc => GDP-L-Fuc (M01001)
- GDP-Man biosynthesis, Fru-6P => GDP-Man (M01000)
